BiGGr 562_13754: Cofactor and Prosthetic Group Metabolism
Organism: Escherichia coli (genome 562.13754)
5 reactions and 7 genes.
The model file names no subsystems; reactions are grouped by the subsystem or pathway that their identifiers have in BiGG, VMH, KEGG or MetaCyc, so a group may be only a fragment of its pathway.

1. riboflavin synthase (RBFSa_1)
   5-amino-6-(D-ribitylamino)uracil + (2S)-2-hydroxy-3-oxobutyl phosphate(2-) → 6,7-dimethyl-8-(1-D-ribityl)lumazine + 2 water + hydrogenphosphate  (cytosol)
   Genes: FLPILCDE_00763

2. pyridoxal kinase (PYDXK_1)
   ATP(4-) + pyridoxal → ADP(3-) + hydron + pyridoxal 5'-phosphate(2-)  (cytosol)
   Genes: FLPILCDE_02829 or FLPILCDE_02028

3. superoxide dismutase (SPODM_1)
   2 hydron + 2 superoxide → hydrogen peroxide + dioxygen  (cytosol)
   Genes: FLPILCDE_04313 or FLPILCDE_02048

4. hydroxyethylthiazole kinase (HETZK_1)
   5-(2-hydroxyethyl)-4-methylthiazole + ATP(4-) → 4-methyl-5-(2-phosphonatooxyethyl)thiazole(2-) + ADP(3-) + hydron  (cytosol)
   Genes: FLPILCDE_02525

5. phosphopantothenate-cysteine ligase (PPNCL2_1)
   (R)-4'-phosphonatopantothenate(3-) + CTP(4-) + L-cysteine zwitterion → N-[(R)-4-phosphonatopantothenoyl]-L-cysteinate(3-) + cytidine 5'-monophosphate(2-) + hydron + diphosphate(3-)  (cytosol)
   Genes: FLPILCDE_04044